One subsystem of . (ModelSEED/MicrobiomeNotebooks), a genome-scale metabolic model of [Ruminococcus] lactaris ATCC 29176: 17 reactions and 21 genes.
The model file names no subsystems; reactions are grouped by the subsystem or pathway that their identifiers have in BiGG, VMH, KEGG or MetaCyc, so a group may be only a fragment of its pathway.

1. ATP:L-aspartate 4-phosphotransferase, EC 2.7.2.4
   ATP + L-Aspartate ⇌ ADP + 4-Phospho-L-aspartate  (cytosol)
   Genes: DOLMEB_05570

2. L-Aspartate-4-semialdehyde:NADP+ oxidoreductase (phosphorylating), EC 1.2.1.11
   NADPH + H+ + 4-Phospho-L-aspartate → NADP + Phosphate + L-Aspartate4-semialdehyde  (cytosol)
   Genes: DOLMEB_03625

3. L-Homoserine:NAD+ oxidoreductase, EC 1.1.1.3
   NAD + L-Homoserine ⇌ NADH + H+ + L-Aspartate4-semialdehyde  (cytosol)
   Genes: DOLMEB_08260 or DOLMEB_09225

4. L-Homoserine:NADP+ oxidoreductase, EC 1.1.1.3
   NADP + L-Homoserine ⇌ NADPH + H+ + L-Aspartate4-semialdehyde  (cytosol)
   Genes: DOLMEB_08260 or DOLMEB_09225

5. ATP:(R)-glycerate 3-phosphotransferase, EC 2.7.1.31
   ATP + Glycerate → ADP + H+ + 3-Phosphoglycerate  (cytosol)
   Genes: DOLMEB_11255

6. 3-Phospho-D-glycerate:NAD+ 2-oxidoreductase, EC 1.1.1.95
   NAD + 3-Phosphoglycerate ⇌ NADH + H+ + 3-Phosphonooxypyruvate  (cytosol)
   Genes: DOLMEB_04680 or DOLMEB_04685 or DOLMEB_05135 or DOLMEB_07215

7. 3-Phosphoserine:2-oxoglutarate aminotransferase, EC 2.6.1.52
   2-Oxoglutarate + phosphoserine ⇌ L-Glutamate + 3-Phosphonooxypyruvate  (cytosol)
   Genes: DOLMEB_05130

8. ATP:L-homoserine O-phosphotransferase, EC 2.7.1.39
   ATP + L-Homoserine → ADP + H+ + O-Phospho-L-homoserine  (cytosol)
   Genes: DOLMEB_11180

9. O-phospho-L-homoserine phosphate-lyase (adding water;L-threonine-forming), EC 4.2.3.1, 4.2.99.2
   H2O + O-Phospho-L-homoserine → Phosphate + L-Threonine  (cytosol)
   Genes: DOLMEB_03645

10. L-threonine ammonia-lyase (2-oxobutanoate-forming), EC 4.3.1.19
   L-Threonine → NH3 + 2-Oxobutyrate  (cytosol)
   Genes: DOLMEB_06825

11. L-threonine acetaldehyde-lyase (glycine-forming), EC 4.1.2.5
   L-Threonine ⇌ Glycine + Acetaldehyde  (cytosol)
   Genes: DOLMEB_04330

12. 5,10-Methylenetetrahydrofolate:glycine hydroxymethyltransferase, EC 2.1.2.1
   H2O + Glycine + 5-10-Methylenetetrahydrofolate ⇌ L-Serine + Tetrahydrofolate  (cytosol)
   Genes: DOLMEB_04475

13. L-serine ammonia-lyase, EC 4.2.1.13, 4.3.1.17, 4.3.1.19
   L-Serine → NH3 + Pyruvate  (cytosol)
   Genes: DOLMEB_06825 or (DOLMEB_03445 and DOLMEB_03440)

14. L-serine hydro-lyase [adding 1-C-(indol-3-yl)glycerol 3-phosphate; L-tryptophan and glyceraldehyde-3-phosphate-forming], EC 4.2.1.20
   L-Serine + Indoleglycerol phosphate → H2O + L-Tryptophan + Glyceraldehyde3-phosphate  (cytosol)
   Genes: DOLMEB_02585 and DOLMEB_02590

15. L-Allothreonine acetaldehyde-lyase, EC 4.1.2.48, 4.1.2.49, 4.1.2.5
   L-Allothreonine ⇌ Glycine + Acetaldehyde  (cytosol)
   Genes: DOLMEB_04330

16. O-phospho-L-serine phosphohydrolase, EC 3.1.3.3
   H2O + phosphoserine → Phosphate + L-Serine  (cytosol)
   Genes: DOLMEB_11180

17. choline dehydrogenase, EC 1.1.1.1
   NAD + Choline ⇌ NADH + H+ + Betaine aldehyde  (cytosol)
   Genes: DOLMEB_00570 or DOLMEB_02110

Genes: DOLMEB_06825, DOLMEB_03445, DOLMEB_03440, DOLMEB_05570, DOLMEB_11255, DOLMEB_04475, DOLMEB_08260, DOLMEB_09225, DOLMEB_03625, DOLMEB_11180, DOLMEB_03645, DOLMEB_04680, DOLMEB_04685, DOLMEB_05135, DOLMEB_07215, DOLMEB_04330, DOLMEB_00570, DOLMEB_02110, DOLMEB_02585, DOLMEB_02590, DOLMEB_05130

Subsystem: Glycine, serine and threonine metabolism